GCF_001611015.1 (allons42/eBiota): Anaplerotic Reactions
Organism: an organism or community that the file does not name
7 reactions and 8 genes.
The model file names no subsystems; reactions are grouped by the subsystem or pathway that their identifiers have in BiGG, VMH, KEGG or MetaCyc, so a group may be only a fragment of its pathway.

- Isocitrate → Glyoxylate + Succinate in the cytosol. Isocitrate lyase (EC 4.1.3.1), encoded by WP_054934446.1 or WP_062916948.1.
- Acetyl-CoA + Glyoxylate + H2O → Coenzyme A + H+ + L-Malate in the cytosol. Malate synthase (EC 2.3.3.9), encoded by WP_062917707.1.
- L-Malate + Nicotinamide adenine dinucleotide phosphate → CO2 + Nicotinamide adenine dinucleotide phosphate - reduced + Pyruvate in the cytosol. Malic enzyme (NADP) (EC 1.1.1.40), encoded by WP_054929183.1.
- H2O + Diphosphate → H+ + 2 Phosphate in the cytosol. Inorganic diphosphatase (EC 3.6.1.1), encoded by WP_054929897.1 or WP_054930414.1.
- H2O + Inorganic triphosphate → H+ + Phosphate + Diphosphate in the cytosol. Inorganic triphosphatase (EC 3.6.1.25), encoded by WP_054930414.1.
- CO2 + H2O + Phosphoenolpyruvate → H+ + Oxaloacetate + Phosphate in the cytosol. Phosphoenolpyruvate carboxylase (EC 4.1.1.31), encoded by WP_062915605.1.
- ATP + Oxaloacetate → ADP + CO2 + Phosphoenolpyruvate in the cytosol. Phosphoenolpyruvate carboxykinase (EC 4.1.1.49), encoded by WP_054929391.1.